One subsystem of AGORA2 Enterococcus faecium E2134, a genome-scale metabolic model of Enterococcus faecium E2134, version 2.01: 15 reactions and 13 genes.

- meso-2,6-Diaminoheptanedioate + Water + Nicotinamide adenine dinucleotide phosphate <-> proton + L-2-Amino-6-oxopimelate + Nicotinamide adenine dinucleotide phosphate - reduced + Ammonium in the cytosol. Meso-diaminopimelate D-dehydrogenase (EC 1.4.1.16), encoded by 1138919.3.1816.peg.
- ATP + Dihydropteroate + L-glutamate -> ADP + 7,8-Dihydrofolate + proton + hydrogenphosphate in the cytosol. dihydrofolate synthase (EC 6.3.2.12), encoded by 1138919.3.285_11_19.peg.
- 7,8-Dihydrofolate + Nicotinamide adenine dinucleotide phosphate <-> Folate + Nicotinamide adenine dinucleotide phosphate - reduced in the cytosol. dihydrofolate reductase (EC 1.5.1.3), encoded by OKE_RS09385 or OKE_RS12675 or OKE_RS12160.
- 7,8-Dihydrofolate + proton + Nicotinamide adenine dinucleotide phosphate - reduced <-> Nicotinamide adenine dinucleotide phosphate + 5,6,7,8-Tetrahydrofolate in the cytosol. Dihydrofolate Reductase (EC 1.5.1.3), encoded by 1138919.3.1253_12.peg or 1138919.3.1349_12.peg or 1138919.3.665_12.peg.
- ATP + L-glutamate + 5,6,7,8-Tetrahydrofolate -> ADP + proton + hydrogenphosphate + Tetrahydrofolyl-[Glu](2) in the cytosol. TetrahydrofolateL-glutamate gamma-ligase (ADP-forming) (EC 6.3.2.17), encoded by 1138919.3.285_11_19.peg.
- ATP + Formate + 5,6,7,8-Tetrahydrofolate -> 10-Formyltetrahydrofolate + ADP + hydrogenphosphate in the cytosol. Formate-Tetrahydrofolate Ligase (EC 6.3.2.17), encoded by OKE_RS10465.
- 10-Formyltetrahydrofolate + ATP + 4 L-glutamate -> 10-formyltetrahydrofolate-[Glu](5) + ADP + 3 Water + proton + hydrogenphosphate in the cytosol. Folylpolyglutamate Synthetase (10Fthf) (EC 6.3.2.17), encoded by OKE_RS07470 and OKE_RS07470.
- Water + 5,10-Methenyltetrahydrofolate <-> 10-Formyltetrahydrofolate + proton in the cytosol. Methenyltetrahydrofolate Cyclohydrolase (EC 3.5.4.9), encoded by OKE_RS10465 or (OKE_RS07905 and OKE_RS07905).
- 5-formyltetrahydrofolate(2-) + ATP -> ADP + 5,10-Methenyltetrahydrofolate + hydrogenphosphate in the cytosol. 5-Formethyltetrahydrofolate Cyclo-Ligase (EC 6.3.3.2), encoded by OKE_RS12135.
- 5,10-Methylenetetrahydrofolate + Nicotinamide adenine dinucleotide phosphate <-> 5,10-Methenyltetrahydrofolate + Nicotinamide adenine dinucleotide phosphate - reduced in the cytosol. Methylenetetrahydrofolate Dehydrogenase (NADP) (EC 1.5.1.5), encoded by OKE_RS07905 and OKE_RS07905.
- 5-Methyltetrahydrofolate + Nicotinamide adenine dinucleotide phosphate <-> 2 proton + 5,10-Methylenetetrahydrofolate + Nicotinamide adenine dinucleotide phosphate - reduced in the cytosol. methylenetetrahydrofolate reductase NADPH2 (EC 1.5.1.20), no gene assigned.
- GTP + Water -> Formamidopyrimidine nucleoside triphosphate in the cytosol. GTP 7, 8-8, 9-Dihydrolase (EC 3.5.4.16), encoded by OKE_RS18170.
- Formamidopyrimidine nucleoside triphosphate + Water -> 2,5-Diaminopyrimidine nucleoside triphosphate + Formate + proton in the cytosol. Formamidopyrimidine Nucleoside Triphosphate 7, 8-8, 9-Dihydrolase (EC 3.5.4.16), encoded by OKE_RS18170.
- 2,5-Diaminopyrimidine nucleoside triphosphate -> 2,5-Diamino-6-(5-triphosphoryl-3,4-trihydroxy-2-oxopentyl)- amino-4-oxopyrimidine in the cytosol. GTP 7, 8-8, 9-Dihydrolase (EC 3.5.4.16), encoded by OKE_RS18170.
- 7,8-dihydroneopterin 3-triphosphate(4-) + Water -> 2,5-Diamino-6-(5-triphosphoryl-3,4-trihydroxy-2-oxopentyl)- amino-4-oxopyrimidine in the cytosol. 2-Amino-4-Hydroxy-6- (Erythro-1, 2, 3-Trihydroxypropyl) Dihydropteridine Triphosphate 7, 8-8, 9-Dihydrolase (EC 3.5.4.16), encoded by OKE_RS18170.

Subsystem: Folate metabolism